Aliivibrio_salmonicida_A_NWS_MAG_00012__testmultiplegenomes.RAST.fbamodel (TheMEMOLab/SalmonMicrobialGenomeAtlas_SMGA): Glycerophospholipid metabolism
Organism: Aliivibrio salmonicida
3 reactions and 5 genes.
The model file names no subsystems; reactions are grouped by the subsystem or pathway that their identifiers have in BiGG, VMH, KEGG or MetaCyc, so a group may be only a fragment of its pathway.

- NADP + Glycerol-3-phosphate ⇌ NADPH + H+ + Glycerone-phosphate in the cytosol_0. sn-Glycerol-3-phosphate:NADP+ 2-oxidoreductase (EC 1.1.1.94), encoded by Aliivibrio_salmonicida_A_NWS_MAG_00012__testmultiplegenomes.RAST.CDS.2779 or Aliivibrio_salmonicida_A_NWS_MAG_00012__testmultiplegenomes.RAST.CDS.1401.
- NAD + Glycerol-3-phosphate ⇌ NADH + H+ + Glycerone-phosphate in the cytosol_0. sn-Glycerol-3-phosphate:NAD+ 2-oxidoreductase (EC 1.1.1.8, 1.1.1.94), encoded by Aliivibrio_salmonicida_A_NWS_MAG_00012__testmultiplegenomes.RAST.CDS.2779 or Aliivibrio_salmonicida_A_NWS_MAG_00012__testmultiplegenomes.RAST.CDS.1401.
- FAD + H+ + Glycerol-3-phosphate ⇌ Glycerone-phosphate + FADH2 in the cytosol_0. sn-Glycerol-3-phosphate:(acceptor) 2-oxidoreductase (EC 1.1.5.3, 1.1.99.5), encoded by Aliivibrio_salmonicida_A_NWS_MAG_00012__testmultiplegenomes.RAST.CDS.2 or Aliivibrio_salmonicida_A_NWS_MAG_00012__testmultiplegenomes.RAST.CDS.3 or Aliivibrio_salmonicida_A_NWS_MAG_00012__testmultiplegenomes.RAST.CDS.9.